benzoyl-CoA degradation I (aerobic) in an organism or community that the file does not name
Subsystem of agita_genomic (mishakula-group/Dechloromonas_agitata_GSM), a genome-scale metabolic model of an organism or community that the file does not name. It holds 42 reactions and 3 genes.

reaction | equation | compartment | EC | gene rule | PMID
Succinyl-CoA:acetyl-CoA C-acyltransferase | CoA-c0 + 3-Oxoadipyl-CoA-c0 → Acetyl-CoA-c0 + Succinyl-CoA-c0 | cytosol | 2.3.1.16 | NZ_KI912532_1_2268105_2269373 | -
3-Hydroxypropionyl-CoA hydro-lyase | 3-Hydroxypropanoyl-CoA-c0 ⇌ H2O-c0 + Acrylyl-CoA-c0 | cytosol | 4.2.1.17 | NZ_KI912532_1_2270378_2272243 | -
3-Hydroxyisopentyl-CoA hydro-lyase | 3-Hydroxyisovaleryl-CoA-c0 ⇌ H2O-c0 + H+-c0 + Dimethylacryloyl-CoA-c0 | cytosol | 4.2.1.17 | NZ_KI912532_1_2270378_2272243 | -
(S)-3-Hydroxydodecanoyl-CoA hydro-lyase | (S)-3-Hydroxydodecanoyl-CoA-c0 ⇌ H2O-c0 + (2E)-Dodecenoyl-CoA-c0 | cytosol | 4.2.1.17 | NZ_KI912532_1_2270378_2272243 | -
(2S,3S)-3-Hydroxy-2-methylbutanoyl-CoA hydro-liase | 2-methyl-3-hydroxy-butyryl-CoA-c0 ⇌ H2O-c0 + Tiglyl-CoA-c0 | cytosol | 4.2.1.17 | NZ_KI912532_1_2270378_2272243 | -
Enoyl-CoA-hydratase-1 | H2O-c0 + H+-c0 + Tiglyl-CoA-c0 ⇌ 3-Hydroxy-2-methyl-butyryl-CoA | cytosol | 4.2.1.17 | NZ_KI912532_1_2270378_2272243 | -
(S)-3-Hydroxyisobutyryl-CoA hydro-lyase | H2O-c0 + Methacrylyl-CoA-c0 ⇌ (S)-3-Hydroxyisobutyryl-CoA-c0 | cytosol | 4.2.1.17 | NZ_KI912532_1_2270378_2272243 | -
(S)-3-Hydroxyhexadecanoyl-CoA hydro-lyase | (S)-3-Hydroxyhexadecanoyl-CoA-c0 ⇌ H2O-c0 + (2E)-Hexadecenoyl-CoA-c0 | cytosol | 4.2.1.17 | NZ_KI912532_1_2270378_2272243 | -
(S)-3-Hydroxytetradecanoyl-CoA hydro-lyase | (S)-3-Hydroxytetradecanoyl-CoA-c0 ⇌ H2O-c0 + (2E)-Tetradecenoyl-CoA-c0 | cytosol | 4.2.1.17 | NZ_KI912532_1_2270378_2272243 | -
(S)-Hydroxydecanoyl-CoA hydro-lyase | (S)-Hydroxydecanoyl-CoA-c0 ⇌ H2O-c0 + (2E)-Decenoyl-CoA-c0 | cytosol | 4.2.1.17 | NZ_KI912532_1_2270378_2272243 | -
(S)-Hydroxyoctanoyl-CoA hydro-lyase | (S)-Hydroxyoctanoyl-CoA-c0 ⇌ H2O-c0 + (2E)-Octenoyl-CoA-c0 | cytosol | 4.2.1.17 | NZ_KI912532_1_2270378_2272243 | -
(S)-Hydroxyhexanoyl-CoA hydro-lyase | (S)-Hydroxyhexanoyl-CoA-c0 ⇌ H2O-c0 + (2E)-Hexenoyl-CoA-c0 | cytosol | 4.2.1.17 | NZ_KI912532_1_2270378_2272243 | -
cis-2-Methyl-5-isopropylhexa-2,5-dienoyl-CoA hydro-lyase | H2O-c0 + cis-2-Methyl-5-isopropylhexa-2,5-dienoyl-CoA ⇌ 3-Hydroxy-2,6-dimethyl-5-methylene-heptanoyl-CoA | cytosol | 4.2.1.17 | NZ_KI912532_1_2270378_2272243 | -
trans-2-Methyl-5-isopropylhexa-2,5-dienoyl-CoA hydro-lyase | H2O-c0 + trans-2-Methyl-5-isopropylhexa-2,5-dienoyl-CoA ⇌ 3-Hydroxy-2,6-dimethyl-5-methylene-heptanoyl-CoA | cytosol | 4.2.1.17 | NZ_KI912532_1_2270378_2272243 | -
(3S)-3-hydroxyacyl-CoA hydro-lyase | H2O-c0 + 5-Carboxy-2-pentenoyl-CoA ⇌ H+-c0 + (3S)-3-Hydroxyadipyl-CoA-c0 | cytosol | 4.2.1.17 | NZ_KI912532_1_2270378_2272243 | -
(S)-3-Hydroxyhexadecanoyl-CoA:NAD+ oxidoreductase | NAD-c0 + (S)-3-Hydroxyhexadecanoyl-CoA-c0 ⇌ H+-c0 + NADH-c0 + 3-Oxopalmitoyl-CoA-c0 | cytosol | 1.1.1.35 | NZ_KI912532_1_2270363_2272231 | -
(S)-3-hydroxydodecanoyl-CoA:NAD+ oxidoreductase | NAD-c0 + (S)-3-Hydroxydodecanoyl-CoA-c0 ⇌ H+-c0 + NADH-c0 + 3-Oxododecanoyl-CoA-c0 | cytosol | 1.1.1.35 | NZ_KI912532_1_2270363_2272231 | -
(S)-hydroxydecanoyl-CoA:NAD+ oxidoreductase | NAD-c0 + (S)-Hydroxydecanoyl-CoA-c0 ⇌ H+-c0 + NADH-c0 + 3-Oxodecanoyl-CoA-c0 | cytosol | 1.1.1.35 | NZ_KI912532_1_2270363_2272231 | -
(S)-hydroxyoctanoyl-CoA:NAD+ oxidoreductase | NAD-c0 + (S)-Hydroxyoctanoyl-CoA-c0 ⇌ H+-c0 + NADH-c0 + 3-Oxooctanoyl-CoA-c0 | cytosol | 1.1.1.35 | NZ_KI912532_1_2270363_2272231 | -
(S)-hydroxyhexanoyl-CoA:NAD+ oxidoreductase | NAD-c0 + (S)-Hydroxyhexanoyl-CoA-c0 ⇌ H+-c0 + NADH-c0 + 3-Oxohexanoyl-CoA-c0 | cytosol | 1.1.1.35 | NZ_KI912532_1_2270363_2272231 | -
3alpha,7alpha,24-trihydroxy-5beta-cholestanoyl-CoA:NAD+ oxidoreductase | NAD-c0 + 3alpha,7alpha,24-Trihydroxy-5beta-cholestanoyl-CoA ⇌ H+-c0 + NADH-c0 + 3alpha,7alpha-Dihydroxy-5beta-24-oxocholestanoyl-CoA | cytosol | 1.1.1.35 | NZ_KI912532_1_2270363_2272231 | -
3alpha,7alpha,12alpha,24-tetrahydroxy-5beta-cholestanoyl-CoA:NAD+ oxidoreductase | NAD-c0 + 3alpha,7alpha,12alpha,24-Tetrahydroxy-5beta-cholestanoyl-CoA-c0 ⇌ H+-c0 + NADH-c0 + 3alpha,7alpha,12alpha-Trihydroxy-5beta-24-oxocholestanoyl-CoA | cytosol | 1.1.1.35 | NZ_KI912532_1_2270363_2272231 | -
3alpha,7alpha,12alpha,24-tetrahydroxy-5beta-cholestanoyl-CoA:NAD+ oxidoreductase | NAD-c0 + (24R,25R)-3alpha,7alpha,12alpha,24-Tetrahydroxy-5beta-cholestan-26- oyl-CoA ⇌ H+-c0 + NADH-c0 + 3alpha,7alpha,12alpha-Trihydroxy-5beta-24-oxocholestanoyl-CoA | cytosol | 1.1.1.35 | NZ_KI912532_1_2270363_2272231 | -
(3S)-3-Hydroxyacyl-CoA:NAD+ oxidoreductase | NAD-c0 + (Hydroxymethylphenyl)succinyl-CoA-c0 ⇌ H+-c0 + NADH-c0 + Benzoylsuccinyl-CoA | cytosol | 1.1.1.35 | NZ_KI912532_1_2270363_2272231 | -
(S)-3-hydroxyacyl-CoA:NAD+ oxidoreductase | H+-c0 + NADH-c0 + 3-Oxoadipyl-CoA-c0 → NAD-c0 + (3S)-3-Hydroxyadipyl-CoA-c0 | cytosol | 1.1.1.35 | NZ_KI912532_1_2270363_2272231 | -
(S)-3-Hydroxybutanoyl-CoA:NAD+ oxidoreductase | NAD-c0 + (S)-3-Hydroxybutyryl-CoA-c0 → H+-c0 + NADH-c0 + Acetoacetyl-CoA-c0 | cytosol | 1.1.1.35 | NZ_KI912532_1_2270363_2272231 | - Closed in the default model.
(3S)-3-Hydroxyacyl-CoA:NAD+ oxidoreductase | NAD-c0 + (S)-3-Hydroxyacyl-CoA-c0 ⇌ H+-c0 + NADH-c0 + 3-Oxoacyl-CoA-c0 | cytosol | 1.1.1.35 | NZ_KI912532_1_2270363_2272231 | -
(S)-3-Hydroxytetradecanoyl-CoA:NAD+ oxidoreductase | H+-c0 + NADH-c0 + 3-Oxotetradecanoyl-CoA-c0 → NAD-c0 + (S)-3-Hydroxytetradecanoyl-CoA-c0 | cytosol | 1.1.1.35 | NZ_KI912532_1_2270363_2272231 | -
rxn07680 | NAD-c0 + 3-Hydroxy-OPC8-CoA ⇌ H+-c0 + NADH-c0 + 3-Oxo-OPC8-CoA | cytosol | 1.1.1.35 | NZ_KI912532_1_2270363_2272231 | -
rxn07684 | NAD-c0 + 3-Hydroxy-OPC6-CoA ⇌ H+-c0 + NADH-c0 + 3-Oxo-OPC6-CoA | cytosol | 1.1.1.35 | NZ_KI912532_1_2270363_2272231 | -
rxn07688 | NAD-c0 + 3-Hydroxy-OPC4-CoA ⇌ H+-c0 + NADH-c0 + 3-Oxo-OPC4-CoA | cytosol | 1.1.1.35 | NZ_KI912532_1_2270363_2272231 | -
3-hydroxy-5-methylhex-4-enoyl-CoA:NAD+ oxidoreductase | NAD-c0 + 3-Hydroxy-5-methylhex-4-enoyl-CoA ⇌ H+-c0 + NADH-c0 + 5-Methyl-3-oxo-4-hexenoyl-CoA | cytosol | 1.1.1.35 | NZ_KI912532_1_2270363_2272231 | -
Enoyl-CoA hydratase | H2O-c0 + H+-c0 + Methacrylyl-CoA-c0 ⇌ 3-Hydroxyisobutyryl-CoA | cytosol | 4.2.1.17 | NZ_KI912532_1_2270378_2272243 | -
3-Hydroxy-2-methylpropanoate:NAD+ oxidoreductase | NAD-c0 + (2R)-3-hydroxy-2-methylpropanoate ⇌ H+-c0 + NADH-c0 + (S)-Methylmalonate semialdehyde-c0 | cytosol | 1.1.1.35 | NZ_KI912532_1_2270363_2272231 | -
3-hydroxyacyl-CoA dehydrogenase (3-oxooctadecanoyl-CoA) | NAD-c0 + (S)-3-Hydroxyoctadecanoyl-CoA-c0 → H+-c0 + NADH-c0 + 3-Oxostearoyl-CoA-c0 | cytosol | 1.1.1.35 | NZ_KI912532_1_2270363_2272231 | -
(3S)-3-Hydroxyacyl-CoA hydro-lyase | (S)-3-Hydroxyacyl-CoA-c0 ⇌ H2O-c0 + trans-2-Enoyl-CoA | cytosol | 4.2.1.17 | NZ_KI912532_1_2270378_2272243 | -
(3R)-3-Hydroxyacyl-CoA hydro-lyase | (R)-3-Hydroxyacyl-CoA ⇌ H2O-c0 + cis-2,3-Dehydroacyl-CoA | cytosol | 4.2.1.17 | NZ_KI912532_1_2270378_2272243 | -
rxn07679 | 3-Hydroxy-OPC8-CoA ⇌ H2O-c0 + trans-2-Enoyl-OPC8-CoA | cytosol | 4.2.1.17 | NZ_KI912532_1_2270378_2272243 | -
rxn07683 | 3-Hydroxy-OPC6-CoA ⇌ H2O-c0 + trans-2-Enoyl-OPC6-CoA | cytosol | 4.2.1.17 | NZ_KI912532_1_2270378_2272243 | -
rxn07687 | 3-Hydroxy-OPC4-CoA ⇌ H2O-c0 + trans-2-Enoyl-OPC4-CoA | cytosol | 4.2.1.17 | NZ_KI912532_1_2270378_2272243 | -
3-hydroxy-5-methylhex-4-enoyl-CoA hydro-lyase | H2O-c0 + (2E)-5-Methylhexa-2,4-dienoyl-CoA ⇌ 3-Hydroxy-5-methylhex-4-enoyl-CoA | cytosol | 4.2.1.17 | NZ_KI912532_1_2270378_2272243 | -
3-hydroxyacyl-CoA dehydratase (3-hydroxyoctadecanoyl-CoA) | (S)-3-Hydroxyoctadecanoyl-CoA-c0 ⇌ H2O-c0 + (2E)-Octadecenoyl-CoA-c0 | cytosol | 4.2.1.17 | NZ_KI912532_1_2270378_2272243 | -